# Cardiolipin Biosynthesis CL(18:0/18:1(9Z)/14:0/16:1(9Z)) (SMP0212473)

Organism: Homo sapiens
Category: Metabolite Pathway / Metabolic

## Summary
Cardiolipin (CL) is an important component of the inner mitochondrial membrane where it constitutes about 20% of the total lipid composition. It is essential for the optimal function of numerous enzymes that are involved in mitochondrial energy metabolism (Wikipedia). Cardiolipin biosynthesis occurs mainly in the mitochondria, but there also exists an alternative synthesis route for CDP-diacylglycerol that takes place in the endoplasmic reticulum. This second route may supplement this pathway. All membrane-localized enzymes are coloured dark green in the image. First, dihydroxyacetone phosphate (or glycerone phosphate) from glycolysis is used by the cytosolic enzyme glycerol-3-phosphate dehydrogenase [NAD(+)] to synthesize sn-glycerol 3-phosphate. Second, the mitochondrial outer membrane enzyme glycerol-3-phosphate acyltransferase esterifies an acyl-group to the sn-1 position of sn-glycerol 3-phosphate to form 1-acyl-sn-glycerol 3-phosphate (lysophosphatidic acid or LPA). Third, the enzyme 1-acyl-sn-glycerol-3-phosphate acyltransferase converts LPA into phosphatidic acid (PA or 1,2-diacyl-sn-glycerol 3-phosphate) by esterifying an acyl-group to the sn-2 position of the glycerol backbone. PA is then transferred to the inner mitochondrial membrane to continue cardiolipin synthesis. Fourth, magnesium-dependent phosphatidate cytidylyltransferase catalyzes the conversion of PA into CDP-diacylglycerol. Fifth, CDP-diacylglycerol--glycerol-3-phosphate 3-phosphatidyltransferase synthesizes phosphatidylglycerophosphate (PGP). Sixth, phosphatidylglycerophosphatase and protein-tyrosine phosphatase dephosphorylates PGP to form phosphatidylglycerol (PG). Last, cardiolipin synthase catalyzes the synthesis of cardiolipin by transferring a phosphatidyl group from a second CDP-diacylglycerol to PG. It requires a divalent metal cation cofactor.

## Proteins
Glycerol-3-phosphate dehydrogenase [NAD(+)], cytoplasmic (GPD1, P21695); 1-Acyl-sn-glycerol-3-phosphate acyltransferase epsilon (AGPAT5, Q9NUQ2); Phosphatidate cytidylyltransferase 2 (CDS2, O95674); CDP-diacylglycerol--glycerol-3-phosphate 3-phosphatidyltransferase, mitochondrial (PGS1, Q32NB8); Phosphatidylglycerophosphatase and protein-tyrosine phosphatase 1 (PTPMT1, Q8WUK0); Cardiolipin synthase (CRLS1, Q9UJA2); Glycerol-3-phosphate acyltransferase

## Genes in the diagram
GPAM

## Metabolites
CDP-DG(14:0/16:1(9Z)); CDP-DG(18:0/18:1(9Z)); Coenzyme A; Cytidine monophosphate; Cytidine triphosphate; Dihydroxyacetone phosphate; Glycerol 3-phosphate; Heptadecanoyl-CoA; Hydrogen Ion; LysoPA(18:0/0:0); NAD; NADH; Oleoyl-CoA; PA(18:0/18:1(9Z)); PG(16:0/16:0); PGP(18:0/18:1(9Z)); Phosphate; Pyrophosphate; Water

## Reactions among these elements
1. Dihydroxyacetone phosphate + NADH => Glycerol 3-phosphate + NAD; catalyst: Glycerol-3-phosphate dehydrogenase [NAD(+)], cytoplasmic (GPD1)
2. LysoPA(18:0/0:0) + Oleoyl-CoA => PA(18:0/18:1(9Z)) + Coenzyme A; catalyst: 1-Acyl-sn-glycerol-3-phosphate acyltransferase epsilon (AGPAT5)
3. Cytidine triphosphate + PA(18:0/18:1(9Z)) => Pyrophosphate + CDP-DG(18:0/18:1(9Z)); catalyst: Phosphatidate cytidylyltransferase 2 (CDS2)
4. CDP-DG(18:0/18:1(9Z)) + Glycerol 3-phosphate => PGP(18:0/18:1(9Z)) + Cytidine monophosphate; catalyst: CDP-diacylglycerol--glycerol-3-phosphate 3-phosphatidyltransferase, mitochondrial (PGS1)

## References
PMID 16678169, PMID 21173190, PMID 22409430, PMID 18238778, PMID 16460752, PMID 24549054, PMID 7772607, PMID 14702039, PMID 17974005